One subsystem of Burkholderia.gladioli_15_model (LanCong07/maize), a genome-scale metabolic model of Burkholderia gladioli: 3 reactions and 2 genes.
The model file names no subsystems; reactions are grouped by the subsystem or pathway that their identifiers have in BiGG, VMH, KEGG or MetaCyc, so a group may be only a fragment of its pathway.

reaction | equation | compartment | EC | gene rule | PMID
Glutamine synthetase | ATP + L-Glutamate + Ammonium → ADP + L-Glutamine + H+ + Phosphate | cytosol | 6.3.1.2 | bin1_SPAdes_re_assembly_contigs_fa_62 | -
Glutamate synthase  NADH2 | 2-Oxoglutarate + L-Glutamine + H+ + Nicotinamide adenine dinucleotide - reduced → 2 L-Glutamate + Nicotinamide adenine dinucleotide | cytosol | 1.4.1.14 | bin1_SPAdes_re_assembly_contigs_fa_24 | -
Glutamate synthase (NADPH) | 2-Oxoglutarate + L-Glutamine + H+ + Nicotinamide adenine dinucleotide phosphate - reduced → 2 L-Glutamate + Nicotinamide adenine dinucleotide phosphate | cytosol | 1.4.1.13 | bin1_SPAdes_re_assembly_contigs_fa_24 | -

Genes: bin1_SPAdes_re_assembly_contigs_fa_62, bin1_SPAdes_re_assembly_contigs_fa_24

Subsystem: Glutamate metabolism